Cardiolipin Biosynthesis CL(i-12:0/i-15:0/a-21:0/i-14:0)[rac] (SMP0401534, PW412658)

Organism: Homo sapiens
Category: Metabolite Pathway / Metabolic

Description
Cardiolipin (CL) is an important component of the inner mitochondrial membrane where it constitutes about 20% of the total lipid composition. It is essential for the optimal function of numerous enzymes that are involved in mitochondrial energy metabolism (Wikipedia). Cardiolipin biosynthesis occurs mainly in the mitochondria, but there also exists an alternative synthesis route for CDP-diacylglycerol that takes place in the endoplasmic reticulum. This second route may supplement this pathway. All membrane-localized enzymes are coloured dark green in the image. First, dihydroxyacetone phosphate (or glycerone phosphate) from glycolysis is used by the cytosolic enzyme glycerol-3-phosphate dehydrogenase [NAD(+)] to synthesize sn-glycerol 3-phosphate. Second, the mitochondrial outer membrane enzyme glycerol-3-phosphate acyltransferase esterifies an acyl-group to the sn-1 position of sn-glycerol 3-phosphate to form 1-acyl-sn-glycerol 3-phosphate (lysophosphatidic acid or LPA). Third, the enzyme 1-acyl-sn-glycerol-3-phosphate acyltransferase converts LPA into phosphatidic acid (PA or 1,2-diacyl-sn-glycerol 3-phosphate) by esterifying an acyl-group to the sn-2 position of the glycerol backbone. PA is then transferred to the inner mitochondrial membrane to continue cardiolipin synthesis. Fourth, magnesium-dependent phosphatidate cytidylyltransferase catalyzes the conversion of PA into CDP-diacylglycerol. Fifth, CDP-diacylglycerol--glycerol-3-phosphate 3-phosphatidyltransferase synthesizes phosphatidylglycerophosphate (PGP). Sixth, phosphatidylglycerophosphatase and protein-tyrosine phosphatase dephosphorylates PGP to form phosphatidylglycerol (PG). Last, cardiolipin synthase catalyzes the synthesis of cardiolipin by transferring a phosphatidyl group from a second CDP-diacylglycerol to PG. It requires a divalent metal cation cofactor.

Proteins
Glycerol-3-phosphate dehydrogenase [NAD(+)], cytoplasmic (GPD1, P21695); 1-Acyl-sn-glycerol-3-phosphate acyltransferase epsilon (AGPAT5, Q9NUQ2); Phosphatidate cytidylyltransferase 2 (CDS2, O95674); CDP-diacylglycerol--glycerol-3-phosphate 3-phosphatidyltransferase, mitochondrial (PGS1, Q32NB8); Phosphatidylglycerophosphatase and protein-tyrosine phosphatase 1 (PTPMT1, Q8WUK0); Cardiolipin synthase (CRLS1, Q9UJA2); Glycerol-3-phosphate acyltransferase

Genes in the diagram
GPAM

Metabolites
CDP-DG(a-21:0/i-14:0); CDP-DG(i-12:0/i-15:0); Coenzyme A; Cytidine monophosphate; Cytidine triphosphate; Dihydroxyacetone phosphate; Glycerol 3-phosphate; Hydrogen Ion; Isododecanoyl-CoA; Isopentadecanoyl-CoA; LysoPA(i-12:0/0:0); NAD; NADH; PA(i-12:0/i-15:0); PG(16:0/16:0); PGP(i-12:0/i-15:0); Phosphate; Pyrophosphate; Water

Reactions among these elements
1. Dihydroxyacetone phosphate + NADH => Glycerol 3-phosphate + NAD; catalyst: Glycerol-3-phosphate dehydrogenase [NAD(+)], cytoplasmic (GPD1)
2. Isododecanoyl-CoA + Glycerol 3-phosphate => Coenzyme A + LysoPA(i-12:0/0:0); catalyst: Glycerol-3-phosphate acyltransferase (GPAM)
3. LysoPA(i-12:0/0:0) + Isopentadecanoyl-CoA => PA(i-12:0/i-15:0) + Coenzyme A; catalyst: 1-Acyl-sn-glycerol-3-phosphate acyltransferase epsilon (AGPAT5)
4. Cytidine triphosphate + PA(i-12:0/i-15:0) => Pyrophosphate + CDP-DG(i-12:0/i-15:0); catalyst: Phosphatidate cytidylyltransferase 2 (CDS2)
5. CDP-DG(i-12:0/i-15:0) + Glycerol 3-phosphate => PGP(i-12:0/i-15:0) + Cytidine monophosphate; catalyst: CDP-diacylglycerol--glycerol-3-phosphate 3-phosphatidyltransferase, mitochondrial (PGS1)

References
PMID 16678169, PMID 21173190, PMID 22409430, PMID 16460752, PMID 24549054, PMID 7772607, PMID 14702039, PMID 17974005